Path2Models BMID000000140315: Zeatin biosynthesis
Organism: Buchnera aphidicola subsp. Acyrthosiphon pisum (strain JF98)
1 reaction and 1 gene.
The model assigns no subsystems; reactions are grouped by the KEGG pathway of their KEGG reaction, so a group may be only a fragment of its pathway. Arrows are two-way because the pipeline did not curate directions.

1. delta2-isopentenyl-diphosphate:tRNA isopentenyltransferase (MNXR59223_i), EC 2.5.1.75, 2.5.1.8
   Dimethylallyl diphosphate + polynucleotide <=> diphosphate(3-) + tRNA containing 6-isopentenyladenosine  (intracellular)
   Genes: CWU_03660